De Novo Triacylglycerol Biosynthesis TG(22:0/i-14:0/i-19:0) (SMP0102704, PW103744)

Organism: Mus musculus
Category: Metabolic

Summary:
A triglyceride (TG, triacylglycerol, TAG, or triacylglyceride) is an ester derived from glycerol and three fatty acids. Triglycerides are the main constituents of body fat in humans and other animals, as well as vegetable fat. They are also present in the blood to enable the bidirectional transference of adipose fat and blood glucose from the liver, and are a major component of human skin oils (Wikipedia). De novo biosynthesis of triglycerides is also known as the phosphatidic acid pathway, and it is mainly associated with the liver and adipose tissue. All membrane-localized enzymes are coloured dark green in the image. First, dihydroxyacetone phosphate (or glycerone phosphate) from glycolysis is used by the cytosolic enzyme glycerol-3-phosphate dehydrogenase [NAD(+)] to synthesize sn-glycerol 3-phosphate. Second, the mitochondrial outer membrane enzyme glycerol-3-phosphate acyltransferase esterifies an acyl-group to the sn-1 position of sn-glycerol 3-phosphate to form 1-acyl-sn-glycerol 3-phosphate (lysophosphatidic acid or LPA). The next three steps are localized to the endoplasmic reticulum membrane. The enzyme 1-acyl-sn-glycerol-3-phosphate acyltransferase converts LPA into phosphatidic acid (1,2-diacyl-sn-glycerol 3-phosphate) by esterifying an acyl-group to the sn-2 position of the glycerol backbone. Next, magnesium-dependent phosphatidate phosphatase catalyzes the conversion of phosphatidic acid into diacylglycerol. Last, the enzyme diacylglycerol O-acyltransferase synthesizes triacylglycerol from diacylglycerol and a fatty acyl-CoA.

Proteins:
Diacylglycerol O-acyltransferase 1 (Dgat1, Q9Z2A7); Glycerol-3-phosphate acyltransferase 1, mitochondrial (Gpam, Q61586); Phosphatidate phosphatase LPIN1 (Lpin1, Q91ZP3); 1-acyl-sn-glycerol-3-phosphate acyltransferase beta (Agpat2, Q8K3K7); Glycerol-3-phosphate dehydrogenase [NAD(+)], cytoplasmic (Gpd1, P13707)

Metabolites:
Coenzyme A; DG(22:0/i-14:0/0:0); Dihydroxyacetone phosphate; Docosanoyl-CoA; Glycerol 3-phosphate; Hydrogen Ion; Isononadecanoyl-CoA; Isotetradecanoyl-CoA; LPA(22:0/0:0); NAD; NADH; PA(22:0/i-14:0); Phosphate; TG(22:0/i-14:0/i-19:0); Water

Reactions:
1. NADH + Dihydroxyacetone phosphate + Hydrogen Ion => NAD + Glycerol 3-phosphate; enzyme: Glycerol-3-phosphate dehydrogenase [NAD(+)], cytoplasmic (Gpd1)
2. Docosanoyl-CoA + Glycerol 3-phosphate => Coenzyme A + LPA(22:0/0:0); enzyme: Glycerol-3-phosphate acyltransferase 1, mitochondrial (Gpam)
3. Transport: LPA(22:0/0:0) [Mitochondrial Outer Membrane] => LPA(22:0/0:0) [Endoplasmic Reticulum Membrane]
4. Isotetradecanoyl-CoA + LPA(22:0/0:0) => Coenzyme A + PA(22:0/i-14:0); enzyme: 1-acyl-sn-glycerol-3-phosphate acyltransferase beta (Agpat2)
5. Water + PA(22:0/i-14:0) => DG(22:0/i-14:0/0:0) + Phosphate; enzyme: Phosphatidate phosphatase LPIN1 (Lpin1)
6. DG(22:0/i-14:0/0:0) + Isononadecanoyl-CoA => Coenzyme A + TG(22:0/i-14:0/i-19:0); enzyme: Diacylglycerol O-acyltransferase 1 (Dgat1)

Linked pathways:
Glycolysis via Dihydroxyacetone phosphate